Toluene degradation in Lactobacillus rhamnosus LRHMDP2
Subsystem of AGORA2 Lactobacillus rhamnosus LRHMDP2, a genome-scale metabolic model of Lactobacillus rhamnosus LRHMDP2, version 2.01. It holds 3 reactions and 2 genes.
Reactions are grouped by the subsystem they have in other AGORA2 strains.

reaction | equation | compartment | EC | gene rule | PMID
BZOHDH: Benzyl alcohol dehydrogenase | 3-Methylbenzyl alcohol + NAD+ <=> 3-Methylbenzaldehyde + H+ + NADH | cytoplasm | - | EL173_RS13780 [WP_005686583.1] | -
BZOHOR: Benzyl alcohol:NAD+ oxidoreductase | Hydroxymethylbenzene|Phenylcarbinol|Phenylmethanol|Benzenemethanol|alpha-Hydroxytoluene|Benzyl alcohol + NAD+ <=> Benzaldehyde + H+ + NADH | cytoplasm | - | EL173_RS13780 [WP_005686583.1] | -
CMMBMM: 4-Carboxymethyl-4-methylbut-2-en-1,4-olide methylmutase | 4-Methylmuconolactone <=> 3-Methylmuconolactone | cytoplasm | - | WP_005717353.1 | -